999420.3 (emmamglass/ProbioticsAndWomensHealth): Nicotinate and nicotinamide metabolism
Organism: Parabacteroides merdae CL03T12C32
17 reactions and 16 genes.
The model file names no subsystems; reactions are grouped by the subsystem or pathway that their identifiers have in BiGG, VMH, KEGG or MetaCyc, so a group may be only a fragment of its pathway.
Gene identifiers with a prefix, such as pdi:BDI_1543, appear to be sequence matches in KEGG and can belong to other species.

- ATP + NAD <=> NADP + ADP + H+ in the cytosol. Rxnbwi-19.X (EC 2.7.1.23), encoded by pdi:BDI_1543 or ase:ACPL_6857.
- H2O + NAD => AMP + 2 H+ + Nicotinamide ribonucleotide in the cytosol. NAD diphosphatase (EC 3.6.1.22, 3.6.1.9), encoded by pdi:BDI_3476 or pbt:ING2E5B_0323.
- Nicotinamide ribonucleotide + H2O <=> N-Ribosylnicotinamide + Phosphate in the cytosol. Nicotinamide ribonucleotide phosphohydrolase (EC 3.1.3.5), encoded by pdi:BDI_2635 or gpa:GPA_27650.
- H2O + N-Ribosylnicotinamide => Nicotinamide + beta-D-Ribofuranose + H+ in the cytosol. N-ribosylnicotinamide ribohydrolase (EC 3.2.2.-, 3.2.2.1), encoded by pdi:BDI_1655.
- Phosphate + N-Ribosylnicotinamide <=> H+ + Nicotinamide + Ribose 1-phosphate in the cytosol. N-Ribosylnicotinamide:orthophosphate ribosyltransferase (EC 2.4.2.1), encoded by parc:CI960_09140.
- Nicotinate D-ribonucleoside + Phosphate <=> Niacin + H+ + Ribose 1-phosphate in the cytosol. Nicotinate D-ribonucleoside:orthophosphate ribosyltransferase (EC 2.4.2.1), encoded by parc:CI960_09140.
- ATP + Nicotinamide ribonucleotide <=> NAD + PPi in the cytosol. Atp:Nicotinamide-Nucleotide Adenylyltransferase, Nucleus (EC 2.7.7.1, 2.7.7.18), encoded by pdi:BDI_0155 or bba:Bd3846.
- H2O + Nicotinamide ribonucleotide <=> NH3 + Nicotinate ribonucleotide in the cytosol. Nicotinamide-D-ribonucleotide amidohydrolase (EC 3.5.1.42), encoded by pdi:BDI_0533.
- Nicotinate ribonucleotide + H2O => Nicotinate D-ribonucleoside + Phosphate in the cytosol. Nicotinate D-ribonucleotide phosphohydrolase (EC 3.1.3.5), encoded by pdi:BDI_2635 or gpa:GPA_27650.
- ATP + Nicotinate ribonucleotide => Deamido-NAD + PPi in the cytosol. Atp:Nicotinamide-Nucleotide Adenylyltransferase, Nucleus (EC 2.7.7.1, 2.7.7.18), encoded by pdi:BDI_0155 or bba:Bd3846.
- H2O + Deamido-NAD <=> AMP + 2 H+ + Nicotinate ribonucleotide in the cytosol. Deamino-NAD+ nucleotidohydrolase (EC 3.6.1.22, 3.6.1.9), encoded by pdi:BDI_3476 or pbt:ING2E5B_0323.
- H2O + ATP + L-Glutamine + Deamido-NAD => NAD + PPi + AMP + L-Glutamate + 2 H+ in the cytosol. Nad(+) Synthase (Glutamine-Hydrolysing) (EC 6.3.5.1), encoded by parc:CI960_05085.
- O2 + L-Aspartate => H2O2 + Iminoaspartate in the cytosol. L-Aspartate Oxidase (EC 1.4.3.16), encoded by bsa:Bacsa_2424.
- Iminoaspartate + Glycerone-phosphate => Quinolinate + 2 H2O + Phosphate + H+ in the cytosol. Quinolinate Synthase (EC 2.5.1.72), encoded by pdi:BDI_3014.
- NADP + L-Aspartate <=> NADPH + H+ + Iminoaspartate in the cytosol. L-aspartate:NADP+ oxidoreductase (deaminating) (EC 1.4.1.21), encoded by bcel:BcellWH2_00602.
- NAD + L-Aspartate <=> NADH + H+ + Iminoaspartate in the cytosol. L-aspartate:NAD+ oxidoreductase (deaminating) (EC 1.4.1.21), encoded by bcel:BcellWH2_00602.
- NAD + NADPH <=> NADH + NADP in the cytosol. Nad(P)(+) Transhydrogenase (B-Specific) (EC 1.6.1.1, 1.6.1.2, 1.6.1.3), encoded by cja:CJA_1772.